AGORA2 Escherichia coli 5412: N-glycan degradation
Organism: Escherichia coli 5412
8 reactions and 9 genes.

reaction | equation | compartment | EC | gene rule | PMID
CMP-N-acetylneuraminate:alpha-N-acetylneuraminyl-2,3-beta-D-galactoside alpha-2,8-N-acetylneuraminyltransferase | CMP-N-acetyl-beta-neuraminate(2-) + alpha-N-acetylneuraminosyl-(2->3)-beta-D-galactosyl-(1->4)-beta-D-glucosylceramide(1-) ⇌ CMP + GD3 + proton | cytosol | - | EC5412_RS22615 or WP_000347215.1 | -
CMP-N-acetylneuraminate:alpha-N-acetylneuraminyl-2,3-beta-D-galactoside alpha-2,8-N-acetylneuraminyltransferase | alpha-N-Acetylneuraminyl-2,3-beta-D-galactosyl-R + CMP-N-acetyl-beta-neuraminate(2-) ⇌ alpha-N-Acetylneuraminyl-2,8-alpha-N-acetylneuraminyl-2,3-beta-D- galactosyl-R + CMP + proton | cytosol | - | EC5412_RS22615 or WP_000347215.1 | -
Acylneuraminyl hydrolase | N-acetylneuraminate + GT1b ⇌ GQ1 + Water | cytosol | - | WP_000871478.1 | -
Acylneuraminyl hydrolase | N-acetylneuraminate + D-galactosyl-N-acylsphingosine + proton ⇌ N-Acetylneuraminyl-Galactosylceramide + Water | cytosol | - | WP_000871478.1 | -
beta-L-galactose-1-phosphate phosphohydrolase | D-galactopyranose 1-phosphate + Water ⇌ L-Galactose + hydrogenphosphate | cytosol | - | WP_001302045.1 | -
Dolichyl-beta-D-mannosyl-phosphate dolichylphosphohydrolase | Dolichyl phosphate D-mannose, human liver homolog + 10 Water ⇌ dolichyl phosphate(2-) + 10 proton + 10 D-Mannose | cytosol | - | WP_001302384.1 | -
D-Galactosyl-N-acetyl-D-galactosaminyl-(N-acetylneuraminyl)-D- galactosyl-D-glucosylceramide galactohydrolase | ganglioside GM1 + Water ⇌ N-Acetyl-D-galactosaminyl-1,4-beta-N-acetylneuraminyl-2,3-alpha-D- galactosyl-1,4-beta-D-glucosylceramide + D-Galactose | cytosol | - | WP_000177948.1 or EC5412_RS23000 | -
UDP-alpha-D-galactose:D-galactosyl-(1->4)-beta-D-glucosyl-R 3-beta-galactosyltransferase | D-Galactosyl-1,4-beta-D-glucosyl-R + UDP-D-galactose(2-) ⇌ D-Galactosyl-1,3-beta-D-galactosyl-1,4-beta-D-glucosyl-R + proton + UDP | cytosol | - | EC5412_RS23895 or WP_000139661.1 | -

Genes: EC5412_RS22615, WP_000347215.1, WP_000871478.1, WP_001302045.1, WP_001302384.1, WP_000177948.1, EC5412_RS23000, EC5412_RS23895, WP_000139661.1